Model Exported from COBRA Toolbox (hongzhonglu/yeast_GEM_multi_omics_analysis): Transport [vm, ce]
Organism: Saccharomyces cerevisiae S288C
8 reactions.

1. 1-phosphatidyl-1D-myo-inositol 3,5-bisphosphate (1-16:0, 2-16:1) transport, vacuolar membrane-cell envelope (r_3949)
   1-phosphatidyl-1D-myo-inositol 3,5-bisphosphate (1-16:0, 2-16:1) (s_3416) <=> 1-phosphatidyl-1D-myo-inositol 3,5-bisphosphate (1-16:0, 2-16:1) (s_3592)  (cytoplasm)

2. 1-phosphatidyl-1D-myo-inositol 3,5-bisphosphate (1-16:1, 2-16:1) transport, vacuolar membrane-cell envelope (r_3950)
   1-phosphatidyl-1D-myo-inositol 3,5-bisphosphate (1-16:1, 2-16:1) (s_3417) <=> 1-phosphatidyl-1D-myo-inositol 3,5-bisphosphate (1-16:1, 2-16:1) (s_3593)  (cytoplasm)

3. 1-phosphatidyl-1D-myo-inositol 3,5-bisphosphate (1-18:0, 2-16:1) transport, vacuolar membrane-cell envelope (r_3951)
   1-phosphatidyl-1D-myo-inositol 3,5-bisphosphate (1-18:0, 2-16:1) (s_3418) <=> 1-phosphatidyl-1D-myo-inositol 3,5-bisphosphate (1-18:0, 2-16:1) (s_3594)  (cytoplasm)

4. 1-phosphatidyl-1D-myo-inositol 3,5-bisphosphate (1-18:1, 2-16:1) transport, vacuolar membrane-cell envelope (r_3952)
   1-phosphatidyl-1D-myo-inositol 3,5-bisphosphate (1-18:1, 2-16:1) (s_3419) <=> 1-phosphatidyl-1D-myo-inositol 3,5-bisphosphate (1-18:1, 2-16:1) (s_3595)  (cytoplasm)

5. 1-phosphatidyl-1D-myo-inositol 3,5-bisphosphate (1-16:0, 2-18:1) transport, vacuolar membrane-cell envelope (r_3953)
   1-phosphatidyl-1D-myo-inositol 3,5-bisphosphate (1-16:0, 2-18:1) (s_3420) <=> 1-phosphatidyl-1D-myo-inositol 3,5-bisphosphate (1-16:0, 2-18:1) (s_3596)  (cytoplasm)

6. 1-phosphatidyl-1D-myo-inositol 3,5-bisphosphate (1-16:1, 2-18:1) transport, vacuolar membrane-cell envelope (r_3954)
   1-phosphatidyl-1D-myo-inositol 3,5-bisphosphate (1-16:1, 2-18:1) (s_3421) <=> 1-phosphatidyl-1D-myo-inositol 3,5-bisphosphate (1-16:1, 2-18:1) (s_3597)  (cytoplasm)

7. 1-phosphatidyl-1D-myo-inositol 3,5-bisphosphate (1-18:0, 2-18:1) transport, vacuolar membrane-cell envelope (r_3955)
   1-phosphatidyl-1D-myo-inositol 3,5-bisphosphate (1-18:0, 2-18:1) (s_3422) <=> 1-phosphatidyl-1D-myo-inositol 3,5-bisphosphate (1-18:0, 2-18:1) (s_3598)  (cytoplasm)

8. 1-phosphatidyl-1D-myo-inositol 3,5-bisphosphate (1-18:1, 2-18:1) transport, vacuolar membrane-cell envelope (r_3956)
   1-phosphatidyl-1D-myo-inositol 3,5-bisphosphate (1-18:1, 2-18:1) (s_3423) <=> 1-phosphatidyl-1D-myo-inositol 3,5-bisphosphate (1-18:1, 2-18:1) (s_3599)  (cytoplasm)